Purine metabolism in Corynebacterium diphtheriae (strain ATCC 700971 / NCTC 13129 / Biotype gravis)
Subsystem of Path2Models BMID000000141181, a genome-scale metabolic model of Corynebacterium diphtheriae (strain ATCC 700971 / NCTC 13129 / Biotype gravis). It holds 74 reactions and 53 genes.
The model assigns no subsystems; reactions are grouped by the KEGG pathway of their KEGG reaction, so a group may be only a fragment of its pathway. Arrows are two-way because the pipeline did not curate directions.

reaction | equation | compartment | EC | gene rule | PMID
MNXR4545_i: ATP:pyruvate 2-O-phosphotransferase | pyruvate + ATP ⇌ H(+) + ADP + phosphoenolpyruvate | intracellular | 2.7.1.40 | DIP1553 or DIP1783 | -
MNXR59149_i: GTP:pyruvate 2-O-phosphotransferase | H(+) + pyruvate + GTP ⇌ H(+) + GDP(2-) + phosphoenolpyruvate | intracellular | 2.7.1.40 | DIP1553 or DIP1783 | -
MNXR55888_i: 2'-Deoxyguanosine 5'-diphosphate:oxidized-thioredoxin 2'-oxidoreductase | thioredoxin + GDP(2-) ⇌ thioredoxin disulfide + H2O + dGDP | intracellular | 1.17.4.1 | DIP1865 or DIP1867 or DIP1924 | -
MNXR55214_i: ATP:dGMP phosphotransferase | dGDP + ADP ⇌ ATP + dGMP(2-) | intracellular | 2.7.4.12, 2.7.4.8 | DIP1328 | -
MNXR3894_i: 2'-Deoxyguanosine 5'-triphosphate diphosphohydrolase | H2O + dGTP(3-) ⇌ H(+) + diphosphate(3-) + dGMP(2-) | intracellular | 3.5.4.25, 3.6.1.-, 3.6.1.19, 3.6.1.23, 3.6.1.55, 3.6.1.56 | DIP1850 | -
MNXR55597_i: 5-phosphoribosylamine:diphosphate phospho-alpha-D-ribosyltransferase (glutamate-amidating) | H2O + L-glutamine zwitterion + 5-phosphoribosyl diphosphate ⇌ diphosphate(3-) + 5-phosphonato-D-ribosylaminium(1-) + L-glutamate | intracellular | 2.4.2.14 | DIP1920 | -
MNXR32727_i: Xanthosine-5'-phosphate:L-glutamine amido-ligase (AMP-forming) | H2O + 5'-xanthylate(2-) + ATP + L-glutamine zwitterion ⇌ 2 H(+) + diphosphate(3-) + GMP(3-) + AMP + L-glutamate | intracellular | 6.3.4.1, 6.3.5.2 | DIP0595 or DIP1285 | -
MNXR55855_i: 5'-Phosphoribosylformylglycinamide:L-glutamine amido-ligase (ADP-forming) | H2O + ATP + L-glutamine zwitterion + N(2)-formyl-N(1)-(5-phospho-D-ribosyl)glycinamide(2-) ⇌ H(+) + 2-(Formamido)-N1-(5-prime-phosphoribosyl)acetamidine + ADP + L-glutamate + phosphate | intracellular | 6.3.5.3 | DIP2130 | -
MNXR55853_i: 2-(Formamido)-N1-(5-phosphoribosyl)acetamidine cyclo-ligase (ADP-forming) | H(+) + ATP + 2-(Formamido)-N1-(5-prime-phosphoribosyl)acetamidine ⇌ H(+) + 5-amino-1-(5-phosphonato-D-ribosyl)imidazol-3-ium + ADP + phosphate | intracellular | 6.3.3.1 | DIP1919 | -
MNXR590_i: 5-amino-1-(5-phospho-D-ribosyl)imidazole:carbon-dioxide ligase (ADP-forming) | 2 H(+) + 5-carboxylatoamino-1-(5-O-phosphonato-D-ribosyl)imidazole(3-) + ADP + phosphate ⇌ ATP + 5-amino-1-(5-phosphonato-D-ribosyl)imidazol-3-ium + bicarbonate | intracellular | 6.3.4.18 | DIP0663 | -
MNXR2788_i: Xanthosine-5'-phosphate:ammonia ligase (AMP-forming) | 2 H(+) + diphosphate(3-) + GMP(3-) + AMP ⇌ NH4(+) + 5'-xanthylate(2-) + ATP | intracellular | 6.3.4.1, 6.3.5.2 | DIP0595 or DIP1285 | -
MNXR1403_i: Deoxyadenosine aminohydrolase | H(+) + H2O + 2'-deoxyadenosine ⇌ NH4(+) + 2'-deoxyinosine | intracellular | 3.5.4.17, 3.5.4.4 | DIP0638 | -
MNXR4527_i: Deoxyinosine:orthophosphate ribosyltransferase | hypoxanthine + 2-deoxy-alpha-D-ribose 1-phosphate(2-) ⇌ phosphate + 2'-deoxyinosine | intracellular | 2.4.2.1, 2.4.2.4 | DIP0271 | -
MNXR466_i: Adenosine aminohydrolase | H(+) + H2O + adenosine ⇌ NH4(+) + inosine | intracellular | 3.5.4.4 | DIP0638 | -
MNXR4526_i: inosine:phosphate alpha-D-ribosyltransferase | hypoxanthine + alpha-D-ribose 1-phosphate(2-) ⇌ inosine + phosphate | intracellular | 2.4.2.1, 2.4.2.15, 2.4.2.44 | DIP0271 | -
MNXR56144_i: Inosine ribohydrolase | H2O + inosine ⇌ hypoxanthine + beta-D-ribose | intracellular | 3.2.2.1, 3.2.2.2, 3.2.2.8 | DIP1753 | -
MNXR56080_i: Adenosine ribohydrolase | H2O + adenosine ⇌ adenine + beta-D-ribose | intracellular | 3.2.2.1, 3.2.2.7, 3.2.2.8 | DIP1753 or DIP0271 | -
MNXR56161_i: Guanosine ribohydrolase | H2O + guanosine ⇌ guanine + beta-D-ribose | intracellular | 3.2.2.1, 3.2.2.2, 3.2.2.8 | DIP1753 | -
MNXR56361_i: Xanthosine ribohydrolase | H2O + xanthosine ⇌ 9H-xanthine + beta-D-ribose | intracellular | 3.2.2.1 | DIP1753 | -
MNXR4528_i: Xanthosine:orthophosphate ribosyltransferase | 9H-xanthine + alpha-D-ribose 1-phosphate(2-) ⇌ xanthosine + phosphate | intracellular | 2.4.2.-, 2.4.2.1 | DIP0271 | -
MNXR56050_i: XMP:pyrophosphate phosphoribosyltransferase | 9H-xanthine + 5-phosphoribosyl diphosphate ⇌ diphosphate(3-) + 5'-xanthylate(2-) | intracellular | 2.4.2.22, 2.4.2.8 | DIP2003 | -
MNXR485_i: ATP diphosphate-lyase (cyclizing; 3',5'-cyclic-AMP-forming) | ATP ⇌ diphosphate(3-) + 3',5'-cyclic AMP(1-) | intracellular | 4.6.1.1 | DIP0332 | -
MNXR59150_i: ATP:polynucleotide adenylyltransferase | ATP + A 3'-phosphopolynucleotide ⇌ diphosphate(3-) + A 3'-phosphopolynucleotide | intracellular | 2.7.7.19, 2.7.7.48, 2.7.7.6 | DIP0446 or DIP0447 or DIP0549 or DIP1327 | -
MNXR59152_i: polyribonucleotide:phosphate adenylyltransferase | A 3'-phosphopolynucleotide + phosphate ⇌ A 3'-phosphopolynucleotide + ADP | intracellular | 2.7.7.8 | DIP1467 | -
MNXR59154_i: polyribonucleotide:phosphate guanylyltransferase | A 3'-phosphopolynucleotide + phosphate ⇌ GDP(2-) + A 3'-phosphopolynucleotide | intracellular | 2.7.7.8 | DIP1467 | -
MNXR59156_i: GTP:RNA guanylyltransferase (DNA-directed) | A 3'-phosphopolynucleotide + GTP ⇌ diphosphate(3-) + A 3'-phosphopolynucleotide | intracellular | 2.7.7.48, 2.7.7.6 | DIP0446 or DIP0447 or DIP0549 or DIP1327 | -
MNXR14582_i: Deoxyadenosine 5'-triphosphate:DNA deoxynucleotidyltransferase (DNA-directed) | diphosphate(3-) + DNA ⇌ dATP + DNA | intracellular | 2.7.7.7 | DIP0002 or DIP0259 or DIP0264 or DIP0333 or DIP1076 or DIP1146 or DIP1573 or DIP1580 or DIP1769 | -
MNXR4645_i: 2'-Deoxyadenosine 5'-triphosphate:oxydized-thioredoxin 2'-oxidoreductase | thioredoxin + ATP ⇌ thioredoxin disulfide + H2O + dATP | intracellular | 1.17.4.2 | DIP0465 | -
MNXR55765_i: ATP:dADP phosphotransferase | ATP + dADP ⇌ dATP + ADP | intracellular | 2.7.4.6 | DIP1783 or DIP1553 | -
MNXR59224_i: dATP:pyruvate 2-O-phosphotransferase | pyruvate + dATP ⇌ H(+) + dADP + phosphoenolpyruvate | intracellular | 2.7.1.40 | DIP1553 or DIP1783 | -
MNXR55886_i: 2'-Deoxyadenosine 5'-diphosphate:oxidized-thioredoxin 2'-oxidoreductase | thioredoxin + ADP ⇌ thioredoxin disulfide + H2O + dADP | intracellular | 1.17.4.1 | DIP1865 or DIP1867 or DIP1924 | -
MNXR55198_i: ATP:dAMP phosphotransferase | dADP + ADP ⇌ ATP + dAMP | intracellular | 2.7.4.11, 2.7.4.3 | DIP0541 | -
MNXR4647_i: 2'-Deoxyguanosine 5'-triphosphate:oxydized-thioredoxin 2'-oxidoreductase | thioredoxin + GTP ⇌ thioredoxin disulfide + H2O + dGTP(3-) | intracellular | 1.17.4.2 | DIP0465 | -
MNXR55762_i: ATP:dGDP phosphotransferase | H(+) + ATP + dGDP ⇌ dGTP(3-) + ADP | intracellular | 2.7.4.6 | DIP1783 or DIP1553 | -
MNXR14583_i: Deoxyguanosine 5'-triphosphate:DNA deoxynucleotidyltransferase (DNA-directed) | diphosphate(3-) + DNA ⇌ dGTP(3-) + DNA | intracellular | 2.7.7.7 | DIP0002 or DIP0259 or DIP0264 or DIP0333 or DIP1076 or DIP1146 or DIP1573 or DIP1580 or DIP1769 | -
MNXR3905_i: dGTP triphosphohydrolase | H2O + dGTP(3-) ⇌ H(+) + triphosphate(4-) + 2'-deoxyguanosine | intracellular | 3.1.5.1 | DIP1703 | -
MNXR4525_i: Deoxyguanosine:orthophosphate ribosyltransferase | guanine + 2-deoxy-alpha-D-ribose 1-phosphate(2-) ⇌ 2'-deoxyguanosine + phosphate | intracellular | 2.4.2.1, 2.4.2.4 | DIP0271 | -
MNXR59293_i: dGTP:pyruvate 2-O-phosphotransferase | pyruvate + dGTP(3-) ⇌ H(+) + dGDP + phosphoenolpyruvate | intracellular | 2.7.1.40 | DIP1553 or DIP1783 | -
MNXR54984_i: AMP:diphosphate phospho-D-ribosyltransferase | adenine + 5-phosphoribosyl diphosphate ⇌ diphosphate(3-) + AMP | intracellular | 2.4.2.7, 2.4.2.8 | DIP1369 | -
MNXR55640_i: IMP:diphosphate phospho-D-ribosyltransferase | hypoxanthine + 5-phosphoribosyl diphosphate ⇌ diphosphate(3-) + IMP(2-) | intracellular | 2.4.2.8 | DIP2003 | -
MNXR54990_i: IMP:L-aspartate ligase (GDP-forming) | H(+) + IMP(2-) + L-aspartate(1-) + GTP ⇌ 2 H(+) + GDP(2-) + N(6)-(1,2-dicarboxylatoethyl)-AMP(4-) + phosphate | intracellular | 6.3.4.4 | DIP2063 | -
MNXR514_i: N6-(1,2-dicarboxyethyl)AMP AMP-lyase (fumarate-forming) | AMP + fumarate(2-) ⇌ N(6)-(1,2-dicarboxylatoethyl)-AMP(4-) | intracellular | 4.3.2.2 | DIP1928 | -
MNXR55568_i: ATP:GMP phosphotransferase | H(+) + GMP(3-) + ATP ⇌ GDP(2-) + ADP | intracellular | 2.7.4.8 | DIP1328 | -
MNXR55757_i: ATP:GDP phosphotransferase | H(+) + GTP + ADP ⇌ ATP + GDP(2-) | intracellular | 2.7.4.6, 2.7.4.8 | DIP1783 or DIP1553 | -
MNXR3100_i: IMP:NAD+ oxidoreductase | H(+) + NADH(2-) + 5'-xanthylate(2-) ⇌ IMP(2-) + H2O + NAD(+) | intracellular | 1.1.1.205 | DIP0580 or DIP0581 | -
MNXR3904_i: Inosine 5'-triphosphate pyrophosphohydrolase | H2O + ITP(3-) ⇌ H(+) + diphosphate(3-) + IMP(2-) | intracellular | 3.6.1.-, 3.6.1.19, 3.6.1.8 | DIP1850 | -
MNXR3099_i: IMP 1,2-hydrolase (decyclizing) | IMP(2-) + H2O ⇌ 5-formamido-1-(5-phospho-D-ribosyl)imidazole-4-carboxamide(2-) | intracellular | 2.1.2.3, 3.5.4.10 | DIP0839 | -
MNXR588_i: 10-Formyltetrahydrofolate:5'-phosphoribosyl-5-amino-4-imidazolecarboxamide formyltransferase | 10-formyltetrahydrofolate(2-) + 5-amino-1-(5-phospho-D-ribosyl)imidazole-4-carboxamide(2-) ⇌ 5-formamido-1-(5-phospho-D-ribosyl)imidazole-4-carboxamide(2-) + (6S)-5,6,7,8-tetrahydrofolate | intracellular | 2.1.2.3 | DIP0839 or DIP0838 or DIP1253 or DIP2057 | -
MNXR589_i: 5-formaminoimidazole-4-carboxamide-1-beta-D-ribofuranosyl 5'-monophosphate synthetase | ATP + 5-amino-1-(5-phospho-D-ribosyl)imidazole-4-carboxamide(2-) + formate ⇌ 5-formamido-1-(5-phospho-D-ribosyl)imidazole-4-carboxamide(2-) + ADP + phosphate | intracellular | 6.3.4.- | DIP0839 | -
MNXR2551_i: 10-Formyltetrahydrofolate:5'-phosphoribosylglycinamide formyltransferase | H(+) + N(2)-formyl-N(1)-(5-phospho-D-ribosyl)glycinamide(2-) + (6S)-5,6,7,8-tetrahydrofolate ⇌ 10-formyltetrahydrofolate(2-) + N(1)-(5-phospho-D-ribosyl)glycinamide(1-) | intracellular | 2.1.2.2 | DIP0838 or DIP2057 or DIP0839 or DIP1253 | -
MNXR4421_i: 5-Phospho-D-ribosylamine:glycine ligase (ADP-forming) | H(+) + N(1)-(5-phospho-D-ribosyl)glycinamide(1-) + ADP + phosphate ⇌ glycine + ATP + 5-phosphonato-D-ribosylaminium(1-) | intracellular | 6.3.4.13 | DIP1932 | -
MNXR56494_i: 5'-Inosinate phosphoribohydrolase | hypoxanthine + D-ribose 5-phosphate ⇌ IMP(2-) + H2O | intracellular | 3.2.2.12 | DIP2003 | -
MNXR55611_i: GMP:diphosphate 5-phospho-alpha-D-ribosyltransferase | guanine + 5-phosphoribosyl diphosphate ⇌ diphosphate(3-) + GMP(3-) | intracellular | 2.4.2.22, 2.4.2.7, 2.4.2.8 | DIP2003 or DIP1369 | -
MNXR3897_i: GTP diphosphohydrolase (diphosphate-forming) | H2O + GTP ⇌ H(+) + diphosphate(3-) + GMP(3-) | intracellular | 3.5.4.25, 3.6.1.19, 3.6.1.55, 3.6.1.8, 3.6.1.9 | DIP1850 | -
MNXR3896_i: XTP pyrophosphohydrolase | H(+) + diphosphate(3-) + 5'-xanthylate(2-) ⇌ XTP(3-) + H2O | intracellular | 3.6.1.-, 3.6.1.19 | DIP1850 | -
MNXR55792_i: 2'-Deoxyinosine-5'-triphosphate pyrophosphohydrolase | dITP + H2O ⇌ H(+) + diphosphate(3-) + dIMP | intracellular | 3.6.1.-, 3.6.1.19 | DIP1850 | -
MNXR2843_i: GTP diphosphate-lyase (cyclizing; 3',5'-cyclic-GMP-forming) | diphosphate(3-) + 3',5'-cyclic GMP(1-) ⇌ GTP | intracellular | 4.6.1.1, 4.6.1.2 | DIP0332 | -
MNXR54985_i: 1-(5'-Phosphoribosyl)-5-amino-4-imidazolecarboxamide:pyrophosphate phosphoribosyltransferase | 5-phosphoribosyl diphosphate + 5-amino-4-imidazolecarboxyamide ⇌ diphosphate(3-) + 5-amino-1-(5-phospho-D-ribosyl)imidazole-4-carboxamide(2-) | intracellular | 2.4.2.7 | DIP1369 | -
MNXR515_i: 1-(5'-Phosphoribosyl)-5-amino-4-(N-succinocarboxamide)-imidazole AMP-lyase | (2S)-2-[5-amino-1-(5-O-phosphonato-beta-D-ribosyl)imidazole-4-carboxamido]succinate ⇌ 5-amino-1-(5-phospho-D-ribosyl)imidazole-4-carboxamide(2-) + fumarate(2-) | intracellular | 4.3.2.2 | DIP1928 | -
MNXR4524_i: guanosine:phosphate alpha-D-ribosyltransferase | guanine + alpha-D-ribose 1-phosphate(2-) ⇌ guanosine + phosphate | intracellular | 2.4.2.1, 2.4.2.15 | DIP0271 | -
MNXR4522_i: Adenosine:phosphate alpha-D-ribosyltransferase | adenosine + phosphate ⇌ adenine + alpha-D-ribose 1-phosphate(2-) | intracellular | 2.4.2.1, 2.4.2.28 | DIP0271 or DIP1753 | -
MNXR4523_i: Deoxyadenosine:orthophosphate ribosyltransferase | adenine + 2-deoxy-alpha-D-ribose 1-phosphate(2-) ⇌ 2'-deoxyadenosine + phosphate | intracellular | 2.4.2.1, 2.4.2.4 | DIP0271 | -
MNXR55844_i: D-Ribose 1,5-phosphomutase | alpha-D-ribose 1-phosphate(2-) ⇌ D-ribose 5-phosphate | intracellular | 5.4.2.2, 5.4.2.7 | DIP1882 | -
MNXR55861_i: ATP:D-ribose-5-phosphate diphosphotransferase | H(+) + AMP + 5-phosphoribosyl diphosphate ⇌ ATP + D-ribose 5-phosphate | intracellular | 2.7.6.1 | DIP0903 | -
MNXR54983_i: ADP-ribose ribophosphohydrolase | H2O + ADP-D-ribose ⇌ 2 H(+) + AMP + D-ribose 5-phosphate | intracellular | 3.6.1.-, 3.6.1.13, 3.6.1.21, 3.6.1.53 | DIP1185 | -
MNXR4425_i: 1-(5-Phosphoribosyl)-5-amino-4-carboxyimidazole:L-aspartate ligase (ADP-forming) | H(+) + (2S)-2-[5-amino-1-(5-O-phosphonato-beta-D-ribosyl)imidazole-4-carboxamido]succinate + ADP + phosphate ⇌ ATP + L-aspartate(1-) + 5-amino-1-(5-phosphonato-D-ribosyl)imidazole-4-carboxylate | intracellular | 6.3.2.6 | DIP1927 | -
MNXR591_i: 5-carboxyamino-1-(5-phospho-D-ribosyl)imidazole carboxymutase | 5-amino-1-(5-phosphonato-D-ribosyl)imidazole-4-carboxylate ⇌ 5-carboxylatoamino-1-(5-O-phosphonato-D-ribosyl)imidazole(3-) | intracellular | 5.4.99.18 | DIP0664 | -
MNXR883_i: ATP:ADP phosphatransferase | ATP + ADP ⇌ ATP + ADP | intracellular | 2.4.2.12, 2.7.4.6, 3.6.4.10 | DIP1783 or DIP1553 | -
MNXR479_i: ATP:AMP phosphotransferase | AMP + ATP ⇌ 2 ADP | intracellular | 2.7.4.3 | DIP0541 | -
MNXR55766_i: ATP:IDP phosphotransferase | H(+) + ATP + IDP ⇌ ITP(3-) + ADP | intracellular | 2.7.4.6 | DIP1783 | -
MNXR55609_i: guanosine 3'-diphosphate 5'-triphosphate 5'-phosphohydrolase | 2 H(+) + guanosine 3',5'-bis(diphosphate) + phosphate ⇌ H(+) + guanosine 3'-diphosphate 5'-triphosphate + H2O | intracellular | 3.6.1.11, 3.6.1.40 | DIP0920 | -
MNXR55610_i: ATP:GTP 3'-diphosphotransferase | H(+) + AMP + guanosine 3'-diphosphate 5'-triphosphate ⇌ ATP + GTP | intracellular | 2.7.6.5 | DIP1368 | -
MNXR55758_i: ATP:dIDP phosphotransferase | dIDP + ATP ⇌ dITP + ADP | intracellular | 2.7.4.6 | DIP1783 | -
MNXR513_i: ATP:adenylylsulfate 3'-phosphotransferase | H(+) + 3'-phosphoadenosine-5'-phosphosulfate + ADP ⇌ adenosine 5'-phosphosulfate + ATP | intracellular | 2.7.1.25 | DIP0826 | -

Genes: DIP1553, DIP1783, DIP0903, DIP1882, DIP1865, DIP1867, DIP1924, DIP1920, DIP1932, DIP0838, DIP2057, DIP0839, DIP1253, DIP1919, DIP1928, DIP1927, DIP1467, DIP0332, DIP0446, DIP0447, DIP0549, DIP1327, DIP0465, DIP0002, DIP0259, DIP0264, DIP0333, DIP1076, DIP1146, DIP1573, DIP1580, DIP1769, DIP0541, DIP2063, DIP1369, DIP0638, DIP0271, DIP1753, DIP0580, DIP0581, DIP0595, DIP1285, DIP2003, DIP1328, DIP0920, DIP1368, DIP2130, DIP1850, DIP1703, DIP1185, DIP0663, DIP0664, DIP0826